methylphosphonate degradation I in an organism or community that the file does not name
Subsystem of LF82 (PaulineGHG/aucomana), a genome-scale metabolic model of an organism or community that the file does not name. It holds 3 reactions and 8 genes.

reaction | equation | compartment | EC | gene rule | PMID
ATP:methylphosphonate 5-triphosphoribosyltransferase | methylphosphonate + ATP → α-D-ribose-1-methylphosphonate-5-triphosphate + adenine | cytosol | - | (LF82_1651) or (LF82_1646) | -
RXN0-6734 | S-adenosyl-L-methionine + a reduced unknown two electron carrier + α-D-ribose-1-methylphosphonate 5-phosphate → 5-phospho-α-D-ribose 1,2-cyclic phosphate + methane + 5'-deoxyadenosine + H+ + L-methionine + an oxidized unknown electron carrier | cytosol | - | (LF82_1647) or (LF82_1649) or (LF82_1651) or (LF82_1652) or (LF82_1650) or (LF82_1648) or (LF82_1646) | -
phosphoribosyl 1,2-cyclic phosphodiesterase | 5-phospho-α-D-ribose 1,2-cyclic phosphate + H2O → H+ + α-D-ribose 1,5-bisphosphate | cytosol | - | LF82_1655 | -